Reactions with no subsystem in Ralstonia solanacearum (strain GMI1000) (part 5 of 6)
Subsystem of Path2Models BMID000000141032, a genome-scale metabolic model of Ralstonia solanacearum (strain GMI1000). It holds 836 reactions and 581 genes.

549. MNXR61639_i, EC 3.1.13.3
   H2O + oligonucleotide <=> a nucleoside monophosphate  (intracellular)
   Genes: MetaCyc_GCVU_948_MONOMER

550. MNXR36914_i, EC 3.2.2.23
   DNA + 2,6-diamino-5-formamido-4-hydroxypyrimidine <=> a DNA containing ring-opened 7-methylguanine + H2O  (intracellular)
   Genes: MetaCyc_GCVU_401_MONOMER

551. MNXR61738_i, EC 3.2.2.21
   DNA + an alkylated nucleobase <=> an alkylated DNA + H2O  (intracellular)
   Genes: MetaCyc_GCVU_2611_MONOMER

552. MNXR61647_i, EC 3.1.21.7
   H2O + DNA <=> a 5'-phospho terminated DNA + a 3'-hydroxy terminated DNA  (intracellular)
   Genes: MetaCyc_GCVU_1132_MONOMER

553. MNXR14612_i, EC 2.7.7.48, 2.7.7.6
   diphosphate(3-) + RNA <=> RNA + ribonucleoside triphosphate  (intracellular)
   Genes: MetaCyc_GCVU_410_MONOMER or MetaCyc_GCVU_2115_MONOMER or MetaCyc_GCVU_2192_MONOMER or MetaCyc_GCVU_3042_MONOMER or MetaCyc_GCVU_3082_MONOMER or MetaCyc_GCVU_3083_MONOMER

554. MNXR17217_i, EC 2.7.7.56, 2.7.7.8
   RNA + ribonucleoside diphosphate <=> RNA + phosphate  (intracellular)
   Genes: MetaCyc_GCVU_2104_MONOMER or MetaCyc_GCVU_86_MONOMER or MetaCyc_GCVU_2197_MONOMER

555. MNXR61663_i, EC 3.1.27.3, 3.1.27.4
   RNA + H2O <=> a 3' phosphooligonucleotide + a 3'-phosphomononucleotide  (intracellular)
   Genes: MetaCyc_GCVU_2808_MONOMER

556. MNXR61660_i, EC 3.1.27.1, 3.1.27.5
   RNA + H2O <=> a 3' phosphooligonucleotide + nucleoside 3'-phosphate  (intracellular)
   Genes: MetaCyc_GCVU_2236_MONOMER

557. Nucleoside-2',3'-cyclic-phosphate 3'-nucleotidohydrolase, EC 3.1.4.16
   H2O + a nucleoside 2',3'-cyclic phosphate <=> H(+) + nucleoside 3'-phosphate  (intracellular)
   Genes: MetaCyc_GCVU_86_MONOMER or MetaCyc_GCVU_3424_MONOMER
   KEGG R03423

558. ATP:nucleoside-diphosphate phosphotransferase, EC 2.7.4.6
   H(+) + ATP + ribonucleoside diphosphate <=> ribonucleoside triphosphate + ADP  (intracellular)
   Genes: MetaCyc_GCVU_1231_MONOMER
   KEGG R00331

559. 2'-Deoxyribonucleoside triphosphate:oxydized-thioredoxin 2'-oxidoreductase, EC 1.17.4.2
   thioredoxin + ribonucleoside triphosphate <=> thioredoxin disulfide + H2O + 2'-deoxyribonucleoside triphosphate  (intracellular)
   Genes: MetaCyc_GCVU_4472_MONOMER
   KEGG R04315

560. MNXR63596_i, EC 1.8.4.11
   thioredoxin + a protein-L-methionine-(S)-S-oxide <=> thioredoxin disulfide + H2O + L-methionine zwitterion  (intracellular)
   Genes: MetaCyc_GCVU_769_MONOMER or MetaCyc_GCVU_1781_MONOMER

561. MNXR61744_i, EC 3.4.11.18
   H2O + a protein with N-terminal methionine <=> L-methionine zwitterion + a peptide  (intracellular)
   Genes: MetaCyc_GCVU_1425_MONOMER

562. MNXR61741_i, EC 3.4.11.-, 3.4.11.13, 3.4.11.22, 3.4.11.23
   H2O + protein polypeptide chain <=> an L-amino acid + a peptide  (intracellular)
   Genes: MetaCyc_GCVU_4036_MONOMER

563. MNXR61739_i, EC 3.4.11.1, 3.4.11.14, 3.4.11.16, 3.4.11.9, 3.4.16.5, 3.4.17.1, 3.4.17.18, 3.4.17.19
   H2O + a peptide <=> an L-amino acid + a peptide  (intracellular)
   Genes: MetaCyc_GCVU_511_MONOMER or MetaCyc_GCVU_4036_MONOMER or MetaCyc_GCVU_2456_MONOMER

564. L-Ornithine:2-oxo-acid aminotransferase, EC 2.6.1.13
   L-ornithinium(1+) + a 2-oxocarboxylate <=> L-glutamic 5-semialdehyde zwitterion + an L-amino acid  (intracellular)
   Genes: MetaCyc_GCVU_160_MONOMER
   KEGG R01343

565. MNXR61750_i, EC 3.4.13.19
   dipeptide <=> 2 an L-amino acid  (intracellular)
   Genes: MetaCyc_GCVU_3559_MONOMER

566. MNXR61958_i, EC 2.3.2.2
   5-L-glutamyl amino acid + a peptide <=> a (5-L-glutamyl)-L-peptide + an L-amino acid  (intracellular)
   Genes: MetaCyc_GCVU_3778_MONOMER or MetaCyc_GCVU_2543_MONOMER or MetaCyc_GCVU_2969_MONOMER

567. MNXR61786_i, EC 3.4.21.89
   H2O + a peptide with a leader sequence <=> a leader sequence + a peptide  (intracellular)
   Genes: MetaCyc_GCVU_1751_MONOMER

568. MNXR61742_i, EC 3.4.11.15, 3.4.11.20, 3.4.11.21, 3.4.11.3, 3.4.11.6, 3.4.18.1, 3.4.21.-, 3.4.21.1, 3.4.21.10, 3.4.21.100, 3.4.21.102, 3.4.21.103, 3.4.21.106, 3.4.21.107, 3.4.21.108, 3.4.21.109, 3.4.21.112, 3.4.21.117, 3.4.21.118, 3.4.21.12, 3.4.21.19, 3.4.21.2, 3.4.21.20, 3.4.21.25, 3.4.21.26, 3.4.21.3, 3.4.21.34, 3.4.21.35, 3.4.21.36, 3.4.21.37, 3.4.21.39, 3.4.21.4, 3.4.21.48, 3.4.21.49, 3.4.21.50, 3.4.21.53, 3.4.21.57, 3.4.21.59, 3.4.21.61, 3.4.21.62, 3.4.21.63, 3.4.21.64, 3.4.21.65, 3.4.21.66, 3.4.21.67, 3.4.21.70, 3.4.21.71, 3.4.21.76, 3.4.21.78, 3.4.21.79, 3.4.21.80, 3.4.21.81, 3.4.21.82, 3.4.21.90, 3.4.21.91, 3.4.21.92, 3.4.21.93, 3.4.21.94, 3.4.21.96, 3.4.21.97, 3.4.21.99, 3.4.22.1, 3.4.22.10, 3.4.22.15, 3.4.22.16, 3.4.22.2, 3.4.22.25, 3.4.22.27, 3.4.22.3, 3.4.22.30, 3.4.22.31, 3.4.22.32, 3.4.22.33, 3.4.22.34, 3.4.22.35, 3.4.22.37, 3.4.22.38, 3.4.22.39, 3.4.22.41, 3.4.22.42, 3.4.22.43, 3.4.22.44, 3.4.22.46, 3.4.22.47, 3.4.22.48, 3.4.22.50, 3.4.22.51, 3.4.22.52, 3.4.22.6, 3.4.22.67, 3.4.22.7, 3.4.22.8, 3.4.23.1, 3.4.23.12, 3.4.23.16, 3.4.23.18, 3.4.23.19, 3.4.23.2, 3.4.23.20, 3.4.23.21, 3.4.23.22, 3.4.23.23, 3.4.23.24, 3.4.23.25, 3.4.23.26, 3.4.23.28, 3.4.23.29, 3.4.23.3, 3.4.23.30, 3.4.23.31, 3.4.23.32, 3.4.23.34, 3.4.23.40, 3.4.23.41, 3.4.23.42, 3.4.23.44, 3.4.23.47, 3.4.23.49, 3.4.23.5, 3.4.24.1, 3.4.24.11, 3.4.24.12, 3.4.24.15, 3.4.24.17, 3.4.24.18, 3.4.24.20, 3.4.24.21, 3.4.24.22, 3.4.24.23, 3.4.24.24, 3.4.24.25, 3.4.24.26, 3.4.24.27, 3.4.24.28, 3.4.24.29, 3.4.24.30, 3.4.24.31, 3.4.24.33, 3.4.24.34, 3.4.24.35, 3.4.24.36, 3.4.24.37, 3.4.24.38, 3.4.24.39, 3.4.24.40, 3.4.24.41, 3.4.24.42, 3.4.24.43, 3.4.24.44, 3.4.24.45, 3.4.24.46, 3.4.24.47, 3.4.24.48, 3.4.24.49, 3.4.24.50, 3.4.24.51, 3.4.24.52, 3.4.24.53, 3.4.24.54, 3.4.24.6, 3.4.24.60, 3.4.24.61, 3.4.24.62, 3.4.24.63, 3.4.24.65, 3.4.24.66, 3.4.24.67, 3.4.24.69, 3.4.24.72, 3.4.24.73, 3.4.24.74, 3.4.24.78, 3.4.24.81, 3.4.24.83, 3.4.24.85, 3.4.25.1, 5.3.4.1
   protein polypeptide chain <=> a peptide  (intracellular)
   Genes: MetaCyc_GCVU_4107_MONOMER or MetaCyc_GCVU_1243_MONOMER or MetaCyc_GCVU_2696_MONOMER or MetaCyc_GCVU_3160_MONOMER or MetaCyc_GCVU_3199_MONOMER or MetaCyc_GCVU_1746_MONOMER or MetaCyc_GCVU_947_MONOMER or MetaCyc_GCVU_1051_MONOMER or MetaCyc_GCVU_1744_MONOMER or MetaCyc_GCVU_4402_MONOMER or MetaCyc_GCVU_2940_MONOMER

569. MNXR61747_i, EC 3.4.11.5
   L-proline + a peptide <=> a L-prolyl peptide + H2O  (intracellular)
   Genes: MetaCyc_GCVU_3699_MONOMER

570. MNXR61806_i, EC 3.4.24.32, 3.5.1.28
   H2O + peptidoglycan <=> N-acetylmuramate + a peptide  (intracellular)
   Genes: MetaCyc_GCVU_1830_MONOMER or MetaCyc_GCVU_2581_MONOMER

571. MNXR61783_i, EC 3.4.21.83, 3.4.24.16, 3.4.24.70
   oligopeptide <=> a peptide  (intracellular)
   Genes: MetaCyc_GCVU_1625_MONOMER or MetaCyc_GCVU_947_MONOMER or MetaCyc_GCVU_1051_MONOMER

572. MNXR61745_i, EC 3.4.11.19
   H2O + a protein with N-terminal D-amino acid <=> a peptide + a D-amino acid  (intracellular)
   Genes: MetaCyc_GCVU_1405_MONOMER

573. D-Amino-acid:oxygen oxidoreductase (deaminating), EC 1.4.3.2, 1.4.3.3
   H2O + dioxygen + a D-amino acid <=> NH4(+) + hydrogen peroxide + a 2-oxocarboxylate  (intracellular)
   Genes: MetaCyc_GCVU_113_MONOMER
   KEGG R01340

574. (S)-2-Hydroxy-acid:oxygen 2-oxidoreductase, EC 1.1.3.15
   hydrogen peroxide + a 2-oxocarboxylate <=> a (2S)-2-hydroxycarboxylate + dioxygen  (intracellular)
   Genes: MetaCyc_GCVU_2708_MONOMER or MetaCyc_GCVU_2709_MONOMER or MetaCyc_GCVU_2710_MONOMER
   KEGG R01341

575. catechol:oxygen oxidoreductase, EC 1.10.3.1, 1.14.18.1
   2 H2O + 2 1,2-benzoquinone <=> 2 catechol + dioxygen  (intracellular)
   Genes: MetaCyc_GCVU_338_MONOMER
   KEGG R00058

576. MNXR23209_i, EC 1.10.3.1
   2 H2O + 2 3-(2-propenoic acid)-o-benzoquinone <=> dioxygen + 2 cis-caffeate  (intracellular)
   Genes: MetaCyc_GCVU_338_MONOMER

577. MNXR56783_i, EC 1.10.3.3
   2 H2O + 4 Ascorbate radical <=> 4 H(+) + 4 ascorbate + dioxygen  (intracellular)
   Genes: MetaCyc_GCVU_5039_MONOMER

578. MNXR57496_i, EC 1.11.1.11
   H(+) + ascorbate + L-dehydroascorbate <=> 2 Ascorbate radical  (intracellular)

579. MNXR56782_i, EC 1.11.1.11
   2 H2O + 2 Ascorbate radical <=> 2 H(+) + 2 ascorbate + hydrogen peroxide  (intracellular)

580. MNXR22154_i, EC 1.11.1.11
   H(+) + 2 ascorbate + hydrogen peroxide <=> ascorbate + 2 H2O + L-dehydroascorbate  (intracellular)

581. MNXR22392_i
   H(+) + H2O + L-dehydroascorbate <=> dehydroascorbate (bicyclic form)  (intracellular)

582. MNXR22397_i
   3 H(+) + cyclic-2,3-O-oxalyl-L-threonate <=> dehydroascorbate (bicyclic form)  (intracellular)

583. MNXR22391_i
   H(+) + 2,3-diketogulonate <=> dehydroascorbate (bicyclic form)  (intracellular)

584. MNXR22393_i
   3 H(+) + L-threonate + oxalate(2-) <=> hydrogen peroxide + dehydroascorbate (bicyclic form)  (intracellular)

585. MNXR37809_i, EC 1.13.11.11, 1.13.11.52
   2 H(+) + dioxygen + L-tryptophan zwitterion <=> N-formylkynurenine  (intracellular)
   Genes: MetaCyc_GCVU_4198_MONOMER

586. MNXR19333_i, EC 1.13.12.16
   nitroethane + dioxygen <=> nitrite + acetaldehyde + MNXM9214_i  (intracellular)
   Genes: MetaCyc_GCVU_3811_MONOMER

587. MNXR1047_i, EC 1.11.1.6
   2 H2O + acetaldehyde <=> hydrogen peroxide + ethanol  (intracellular)
   Genes: MetaCyc_GCVU_5090_MONOMER or MetaCyc_GCVU_780_MONOMER or MetaCyc_GCVU_781_MONOMER

588. MNXR23435_i, EC 3.1.3.1
   ethanol + phosphate <=> ethyl phosphate(2-) + H2O  (intracellular)
   Genes: MetaCyc_GCVU_98_MONOMER or MetaCyc_GCVU_99_MONOMER

589. RXN-13991
   a 7,8-dihydroxy-long-chain acyl-[acp]: + dioxygen + a reduced flavodoxin <=> 7-oxoheptanoyl-[acyl-carrier-protein]: + an n-alkanal + 2 H2O + an oxidized flavodoxin  (intracellular)

590. RXN-13834
   acyl-[acyl-carrier protein] + 2 a reduced flavodoxin + 3 dioxygen <=> a pimelyl-[acp] + an n-alkanal + 2 an oxidized flavodoxin + 3 H2O + H(+)  (intracellular)

591. RXN-13836
   a 7-hydroxy-long-chain acyl-[acp]: + a reduced flavodoxin + dioxygen <=> a 7,8-dihydroxy-long-chain acyl-[acp]: + an oxidized flavodoxin + H2O  (intracellular)

592. RXN-13835
   acyl-[acyl-carrier protein] + a reduced flavodoxin + dioxygen <=> a 7-hydroxy-long-chain acyl-[acp]: + an oxidized flavodoxin + H2O  (intracellular)

593. L-phenylalanine,tetrahydrobiopterin:oxygen oxidoreductase(4-hydroxylating), EC 1.14.16.1
   5,6,7,8-tetrahydrobiopterin + dioxygen + L-phenylalanine <=> 4a-hydroxytetrahydrobiopterin + L-tyrosine zwitterion  (intracellular)
   Genes: MetaCyc_GCVU_3416_MONOMER
   KEGG R07211

594. MNXR37222_i, EC 2.5.1.61
   4 H(+) + H2O + 4 porphobilinogen(1-) <=> 4 H(+) + 4 NH4(+) + hydroxymethylbilane  (intracellular)
   Genes: MetaCyc_GCVU_2398_MONOMER

595. MNXR32575_i, EC 4.2.1.75
   H2O + uroporphyrinogen III(8-) <=> hydroxymethylbilane  (intracellular)

596. MNXR61807_i, EC 3.4.24.-, 3.4.24.55, 3.4.24.76, 3.4.24.77
   H2O + protein polypeptide chain <=> a peptide  (intracellular)
   Genes: MetaCyc_GCVU_947_MONOMER or MetaCyc_GCVU_1051_MONOMER

597. MNXR61801_i, EC 3.4.23.43
   a cleaved type IV prepillin + a peptide <=> a type IV prepillin  (intracellular)
   Genes: MetaCyc_GCVU_4600_MONOMER or MetaCyc_GCVU_660_MONOMER

598. MNXR61809_i, EC 3.4.24.57
   H2O + a O-sialoglycoprotein <=> a peptide  (intracellular)
   Genes: MetaCyc_GCVU_2259_MONOMER

599. MNXR61767_i, EC 3.4.19.3, 3.4.19.6
   H2O + a 5-oxoprolyl-peptide <=> a peptide + 5-oxo-L-prolinate  (intracellular)
   Genes: MetaCyc_GCVU_3762_MONOMER or MetaCyc_GCVU_2204_MONOMER

600. 2'-Deoxyribonucleoside diphosphate:oxidized-thioredoxin 2'-oxidoreductase, EC 1.17.4.1
   thioredoxin + ribonucleoside diphosphate <=> thioredoxin disulfide + H2O + 2'-deoxyribonucleoside diphosphate  (intracellular)
   Genes: MetaCyc_GCVU_2846_MONOMER or MetaCyc_GCVU_2847_MONOMER
   KEGG R04294

601. MNXR64198_i
   thioredoxin <=> thioredoxin disulfide + 2 e(-)  (intracellular)

602. 8-oxo-dGTP diphosphohydrolase, EC 3.6.1.55
   H(+) + H2O + 8-oxo-dGTP <=> 2 H(+) + diphosphate(3-) + 8-oxo-dGMP  (intracellular)
   Genes: MetaCyc_GCVU_2874_MONOMER
   KEGG R09832

603. MNXR20434_i, EC 2.7.7.42
   ATP + a glutamine synthase <=> diphosphate(3-) + adenylyl-glutamine synthase  (intracellular)
   Genes: MetaCyc_GCVU_2698_MONOMER

604. MNXR62071_i, EC 2.7.7.19
   ATP + messenger RNA <=> diphosphate(3-) + messenger RNA  (intracellular)
   Genes: MetaCyc_GCVU_2669_MONOMER

605. MNXR63935_i, EC 2.5.1.75
   Dimethylallyl diphosphate + polynucleotide <=> diphosphate(3-) + a tRNA containing N6-dimethylallyladenosine  (intracellular)
   Genes: MetaCyc_GCVU_2606_MONOMER

606. MNXR20824_i, EC 3.5.4.n2
   H2O + GTP <=> H(+) + diphosphate(3-) + 7,8-dihydro-D-neopterin 2',3'-cyclic phosphate(1-) + formate  (intracellular)
   Genes: MetaCyc_GCVU_2260_MONOMER

607. geranylgeranyl-diphosphate:geranylgeranyl-diphosphate geranylgeranyltransferase, EC 2.5.1.-, 2.5.1.99
   2 Geranylgeranyl diphosphate <=> 2 diphosphate(3-) + all-trans-phytoene  (intracellular)
   Genes: MetaCyc_GCVU_1684_MONOMER
   KEGG R07916

608. MNXR62927_i, EC 2.5.1.32
   2 trans,trans,cis-Geranylgeranyl diphosphate <=> 2 diphosphate(3-) + 15-cis-phytoene  (intracellular)
   Genes: MetaCyc_GCVU_1684_MONOMER

609. diphosphate phosphohydrolase, EC 3.6.1.1
   H(+) + 2 phosphate <=> diphosphate(3-) + H2O  (intracellular)
   Genes: MetaCyc_GCVU_2390_MONOMER
   KEGG R00004

610. MNXR63860_i, EC 2.7.7.77
   H(+) + MoO2-molybdopterin cofactor + GTP <=> diphosphate(3-) + Mo(VI)-molybdopterin guanine dinucleotide  (intracellular)
   Genes: MetaCyc_GCVU_586_MONOMER

611. MNXR3900_i, EC 3.6.1.-
   H2O + dATP <=> H(+) + diphosphate(3-) + dAMP  (intracellular)
   Genes: MetaCyc_GCVU_470_MONOMER

612. RXN-14023
   glycolaldehyde + H(+) + NADPH <=> ethylene glycol + NADP(+)  (intracellular)
   Genes: MetaCyc_GCVU_629_MONOMER

613. NADPH2:quinone oxidoreductase, EC 1.6.5.5
   a quinone + NADPH <=> NADP(+) + semiquinone  (intracellular)
   Genes: MetaCyc_GCVU_2223_MONOMER
   KEGG R02364

614. MNXR64196_i, EC 2.3.1.117
   H2O + (S)-2,3,4,5-tetrahydrodipicolinate(2-) + succinyl-CoA <=> CoA + L-2-succinylamino-6-oxoheptanedioate(3-)  (intracellular)
   Genes: MetaCyc_GCVU_1415_MONOMER

615. R02961, EC 2.1.1.72
   H(+) + DNA-6-Methyl-Amino-Purines + S-adenosyl-L-homocysteine <=> DNA-Adenines + S-adenosyl-L-methionine  (intracellular)
   Genes: MetaCyc_GCVU_3457_MONOMER
   KEGG R02961

616. S-adenosyl-L-methionine:tRNA 5-methylaminomethyl-2-thiouridine methyltransferase, EC 2.1.1.61
   H(+) + S-adenosyl-L-homocysteine + tRNA containing 5-methylaminomethyl-2-thiouridylate <=> S-adenosyl-L-methionine + a tRNA containing 5-aminomethyl-2-thiouridine  (intracellular)
   Genes: MetaCyc_GCVU_1742_MONOMER or MetaCyc_GCVU_75_MONOMER or MetaCyc_GCVU_2765_MONOMER
   KEGG R00601

617. MNXR5286_i, EC 2.1.1.107
   H(+) + 2 S-adenosyl-L-homocysteine + precorrin-2(7-) <=> 2 S-adenosyl-L-methionine + uroporphyrinogen III(8-)  (intracellular)
   Genes: MetaCyc_GCVU_2397_MONOMER or MetaCyc_GCVU_2461_MONOMER

618. MNXR63937_i
   S-adenosyl-L-homocysteine + a protein containing methylthiolated aspartate <=> S-adenosyl-L-methionine + protein polypeptide chain  (intracellular)
   Genes: MetaCyc_GCVU_1668_MONOMER

619. L-Leucyl-tRNA:protein leucyltransferase, EC 2.3.2.6
   Leu-tRNA(Leu) + protein polypeptide chain <=> L-leucyl-protein + polynucleotide  (intracellular)
   Genes: MetaCyc_GCVU_1647_MONOMER
   KEGG R03813

620. MNXR61873_i, EC 3.1.1.29
   H2O + N-substituted aminoacyl-tRNA <=> an N-substituted amino acid + polynucleotide  (intracellular)
   Genes: MetaCyc_GCVU_394_MONOMER

621. MNXR63853_i
   polynucleotide <=> tRNA containing 5,6-dihydrouridine  (intracellular)
   Genes: MetaCyc_GCVU_1320_MONOMER

622. MNXR61880_i, EC 2.3.2.8
   protein polypeptide chain + Arg-tRNA(Arg) <=> tRNA(Arg) + a [protein]-L-arginine  (intracellular)
   Genes: MetaCyc_GCVU_1646_MONOMER

623. ATP:protein phosphotransferase, EC 2.7.1.13, 2.7.11.1, 2.7.11.10, 2.7.11.11, 2.7.11.12, 2.7.11.13, 2.7.11.17, 2.7.11.21, 2.7.11.22, 2.7.11.24, 2.7.11.25, 2.7.11.30, 2.7.11.8, 2.7.11.9, 2.7.12.1, 2.7.12.2
   ATP + protein polypeptide chain <=> a phosphoprotein + ADP  (intracellular)
   Genes: MetaCyc_GCVU_3719_MONOMER or MetaCyc_GCVU_407_MONOMER or MetaCyc_GCVU_542_MONOMER or MetaCyc_GCVU_2195_MONOMER
   KEGG R00162

624. MNXR57399_i, EC 2.1.1.189
   H(+) + 5-methyluracil747 in 23S rRNA + S-adenosyl-L-homocysteine <=> uracil747 in 23S rRNA + S-adenosyl-L-methionine  (intracellular)
   Genes: MetaCyc_GCVU_1229_MONOMER

625. MNXR57541_i, EC 2.1.1.221
   H(+) + S-adenosyl-L-homocysteine + N1-methylguanine9 in tRNA <=> guanine9 in tRNA + S-adenosyl-L-methionine  (intracellular)
   Genes: MetaCyc_GCVU_941_MONOMER

626. MNXR57540_i, EC 2.1.1.228
   H(+) + S-adenosyl-L-homocysteine + N1-methylguanine37 in tRNA <=> guanine37 in tRNA + S-adenosyl-L-methionine  (intracellular)
   Genes: MetaCyc_GCVU_941_MONOMER

627. MNXR710_i, EC 2.1.1.163
   H(+) + S-adenosyl-L-homocysteine + menaquinol-8 <=> S-adenosyl-L-methionine + 2-demethylmenaquinol-8  (intracellular)
   Genes: MetaCyc_GCVU_460_MONOMER

628. MNXR63875_i, EC 6.4.1.2
   a biotinylated [BCCP dimer] + malonyl-CoA <=> a carboxylated-biotinylated [BCCP dimer] + acetyl-CoA(4-)  (intracellular)
   Genes: MetaCyc_GCVU_4444_MONOMER or MetaCyc_GCVU_1182_MONOMER or MetaCyc_GCVU_2016_MONOMER or MetaCyc_GCVU_2828_MONOMER or MetaCyc_GCVU_2829_MONOMER

629. MNXR22325_i, EC 2.3.1.16
   CoA + 3,22-dioxochol-4-en-24-oyl-CoA <=> acetyl-CoA(4-) + 3-oxo-23,24-bisnorchol-4-en-22-oyl-CoA  (intracellular)
   Genes: MetaCyc_GCVU_2292_MONOMER

630. MNXR62627_i, EC 2.3.1.16
   CoA + 3-oxohexanoyl-CoA <=> acetyl-CoA(4-) + butanoyl-CoA  (intracellular)
   Genes: MetaCyc_GCVU_2292_MONOMER

631. MNXR21332_i, EC 2.3.1.16
   CoA + 4-hydroxybenzoyl-acetyl-CoA <=> acetyl-CoA(4-) + 4-hydroxybenzoyl-CoA(4-)  (intracellular)
   Genes: MetaCyc_GCVU_2292_MONOMER

632. MNXR63113_i, EC 2.3.1.16
   CoA + 3-oxodecanoyl-CoA <=> acetyl-CoA(4-) + octanoyl-CoA(4-)  (intracellular)
   Genes: MetaCyc_GCVU_2292_MONOMER

633. MNXR63213_i, EC 2.3.1.174
   CoA + 3-oxoadipyl-CoA(5-) <=> acetyl-CoA(4-) + succinyl-CoA  (intracellular)
   Genes: MetaCyc_GCVU_2292_MONOMER

634. MNXR64155_i, EC 2.8.3.5
   acetoacetate + succinyl-CoA <=> succinate(2-) + acetoacetyl-CoA  (intracellular)
   Genes: MetaCyc_GCVU_1599_MONOMER or MetaCyc_GCVU_1600_MONOMER

635. MNXR61623_i, EC 2.8.3.9
   acetoacetate + butanoyl-CoA <=> butyrate + acetoacetyl-CoA  (intracellular)

636. R02508, EC 2.5.1.48
   H(+) + succinate(2-) + cystathionine <=> L-cysteine zwitterion + O-succinyl-L-homoserinate(1-)  (intracellular)
   Genes: RSp0781
   KEGG R02508

637. MNXR21031_i
   (5-hydroxyindol-3-yl)acetaldehyde + L-cysteine zwitterion <=> 5-hydroxyindole thiazolidine carboxylate + H2O  (intracellular)

638. MNXR49832_i, EC 2.8.1.7
   L-cysteine zwitterion + a [ThiI sulfur-carrier protein]-L-cysteine <=> a [ThiI sulfur-carrier protein]-S-sulfanylcysteine + L-alanine zwitterion  (intracellular)
   Genes: MetaCyc_GCVU_1026_MONOMER

639. MNXR24016_i
   a ThiI sulfur-carrier protein + AMP + a thiocarboxy-adenylated-[ThiS-Protein] <=> a [ThiI sulfur-carrier protein]-S-sulfanylcysteine + a carboxy-adenylated-[ThiS sulfur-carrier protein]  (intracellular)

640. MNXR61980_i, EC 2.3.1.46
   CoA + O-succinyl-L-homoserinate(1-) <=> L-homoserine zwitterion + succinyl-CoA  (intracellular)

641. MNXR61879_i, EC 2.3.1.109
   H(+) + CoA + N(2)-(3-carboxylatopropionyl)-L-arginine(1-) <=> L-argininium(1+) + succinyl-CoA  (intracellular)

642. MNXR64187_i, EC 6.2.1.5
   ADP + phosphate + succinyl-CoA <=> CoA + succinate(2-) + ATP  (intracellular)
   Genes: MetaCyc_GCVU_557_MONOMER or MetaCyc_GCVU_558_MONOMER

643. MNXR62144_i, EC 2.8.3.6
   succinate(2-) + 4-methyl-3-oxoadipyl-CoA <=> 4-methyl-3-oxoadipate + succinyl-CoA  (intracellular)
   Genes: MetaCyc_GCVU_2293_MONOMER or MetaCyc_GCVU_2294_MONOMER

644. MNXR62033_i, EC 5.4.99.2
   (R)-methylmalonyl-CoA <=> succinyl-CoA  (intracellular)
   Genes: MetaCyc_GCVU_238_MONOMER

645. MNXR61631_i, EC 2.8.3.6
   3-oxoadipate + succinyl-CoA <=> 3-oxoadipyl-CoA(5-) + succinate(2-)  (intracellular)
   Genes: MetaCyc_GCVU_2293_MONOMER or MetaCyc_GCVU_2294_MONOMER

646. MNXR5047_i, EC 3.1.3.2
   H2O + thiamine(1+) monophosphate(2-) <=> thiamine(1+) + phosphate  (intracellular)
   Genes: MetaCyc_GCVU_4683_MONOMER or MetaCyc_GCVU_1224_MONOMER

647. MNXR57101_i, EC 2.7.6.2
   H(+) + AMP + Thiamine diphosphate <=> ATP + thiamine(1+)  (intracellular)

648. MNXR63160_i, EC 3.4.11.2
   H2O + 4-hydroxy-2-nonenal-[Cys-Gly] conjugate <=> glycine + 4-hydroxy-2-nonenal-[L-Cys] conjugate  (intracellular)
   Genes: MetaCyc_GCVU_2162_MONOMER

649. MNXR36124_i, EC 3.4.11.2
   S-alkyl-L-cysteine + glycine <=> a [Cys-Gly]-S-conjugate + H2O  (intracellular)
   Genes: MetaCyc_GCVU_2162_MONOMER

650. MNXR37479_i
   intracellular S0 + holo-[acyl-carrier protein] <=> a perthiol + intracellular S0  (intracellular)

651. MNXR37480_i
   a DsrEFH complex + a perthiol <=> [DsrEFH complex] persulfide + holo-[acyl-carrier protein]  (intracellular)

652. MNXR21810_i
   a DsrEFH complex + [DsrC] persulfide <=> [DsrEFH complex] persulfide + a DsrC sulfur carrier protein  (intracellular)

653. MNXR21792_i
   a DsrC protein with an intramolecular disulfide bond <=> a DsrC sulfur carrier protein  (intracellular)

654. MNXR19955_i, EC 3.5.1.70
   aculeacin A + H2O <=> palmitate + a cyclo-hexapeptide  (intracellular)
   Genes: MetaCyc_GCVU_2589_MONOMER

655. MNXR61613_i, EC 2.7.3.9
   pyruvate + 3'-phospho-L-histidine <=> a [protein]-L-histidine + phosphoenolpyruvate  (intracellular)
   Genes: MetaCyc_GCVU_4791_MONOMER or MetaCyc_GCVU_349_MONOMER or MetaCyc_GCVU_2904_MONOMER

656. MNXR62005_i, EC 2.7.1.69
   3'-phospho-L-histidine + alpha-lactose <=> lactose 6-phosphate + a [protein]-L-histidine  (intracellular)
   Genes: MetaCyc_GCVU_4794_MONOMER or MetaCyc_GCVU_348_MONOMER or MetaCyc_GCVU_408_MONOMER or MetaCyc_GCVU_2906_MONOMER

657. MNXR61950_i, EC 2.7.1.69
   H2O + a [protein]-L-histidine + D-fructofuranose 1-phosphate(2-) <=> keto-D-fructose + 3'-phospho-L-histidine  (intracellular)
   Genes: MetaCyc_GCVU_4794_MONOMER or MetaCyc_GCVU_348_MONOMER or MetaCyc_GCVU_408_MONOMER or MetaCyc_GCVU_2906_MONOMER

658. MNXR37417_i, EC 2.7.1.4
   H(+) + ADP + beta-D-fructofuranose 6-phosphate(2-) <=> keto-D-fructose + ATP  (intracellular)
   Genes: MetaCyc_GCVU_2183_MONOMER

659. MNXR61610_i, EC 2.7.1.69
   sucrose + 3'-phospho-L-histidine <=> a [protein]-L-histidine + sugar phosphate  (intracellular)
   Genes: MetaCyc_GCVU_4794_MONOMER or MetaCyc_GCVU_348_MONOMER or MetaCyc_GCVU_408_MONOMER or MetaCyc_GCVU_2906_MONOMER

660. MNXR24137_i, EC 3.2.2.27
   uracil + an AP(apurinic or apyrimidinic) site created by glycosylic bond cleavage <=> a DNA with uracil  (intracellular)
   Genes: MetaCyc_GCVU_2935_MONOMER

661. MNXR55516_i, EC 1.1.5.3, 1.1.99.5
   Ubiquinone-8 + sn-glycerol 3-phosphate(2-) <=> ubiquinol-8 + glycerone phosphate  (intracellular)
   Genes: MetaCyc_GCVU_3103_MONOMER

662. MNXR49865_i, EC 1.1.5.3
   glycerone phosphate + an electron-transfer-related quinol <=> an electron-transfer-related quinone + sn-glycerol 3-phosphate(2-)  (intracellular)
   Genes: MetaCyc_GCVU_3103_MONOMER

663. MNXR49244_i, EC 1.1.5.-
   pyruvate + an electron-transfer-related quinol <=> an electron-transfer-related quinone + (R)-lactate  (intracellular)

664. MNXR61920_i, EC 1.1.2.4
   2 H(+) + 2 a reduced c-type cytochrome + pyruvate <=> 2 ferricytochrome c + (R)-lactate  (intracellular)
   Genes: MetaCyc_GCVU_2706_MONOMER

665. MNXR63084_i
   a reduced c-type cytochrome + an oxidized cytochrome c554 <=> a reduced cytochrome c554 + ferricytochrome c  (intracellular)

666. RXN-13805
   hexadecanedioyl-CoA: C37H60N7O19P3S + sn-glycerol 3-phosphate(2-) <=> CoA + 1-C16:0-DCA-2-LPA: C19H35O9P  (intracellular)
   Genes: MetaCyc_GCVU_1056_MONOMER or MetaCyc_GCVU_2588_MONOMER

667. MNXR63856_i
   sn-glycerol 1-phosphate(2-) + a diacylglycerol prolipoprotein <=> a prolipoprotein + sn-glycerol 3-phosphate(2-)  (intracellular)
   Genes: MetaCyc_GCVU_2451_MONOMER

668. MNXR61799_i, EC 3.4.23.36
   a prolipoprotein + H2O <=> a cleaved lipoprotein signal peptide + lipoprotein  (intracellular)
   Genes: MetaCyc_GCVU_1068_MONOMER or MetaCyc_GCVU_2501_MONOMER

669. MNXR22557_i
   pyruvate + hydroxylamine <=> H2O + pyruvate oxime  (intracellular)

670. phenyl acetate acetylhydrolase, EC 3.1.1.2
   H2O + phenyl acetate <=> H(+) + acetate + phenol  (intracellular)
   Genes: MetaCyc_GCVU_4754_MONOMER
   KEGG R01241, R07342

671. MNXR23192_i
   H(+) + HSO(3)(-) <=> HSO(3)(-)  (intracellular)

672. MNXR61826_i
   2 H(+) + (3E)-2-oxohex-3-enedioate + HSO(3)(-) <=> H(+) + a sulfo-aldehyde intermediate + H2O  (intracellular)

673. MNXR21811_i, EC 1.8.99.1
   3 H2O + [DsrC] persulfide <=> HSO(3)(-) + a DsrC protein with an intramolecular disulfide bond  (intracellular)

674. MNXR20332_i, EC 5.3.3.8
   a cis-3-enoyl-CoA <=> a trans-2-enoyl-CoA  (intracellular)

675. MNXR62024_i, EC 1.3.8.-
   H(+) + isobutyryl-CoA + FAD <=> H(+) + FADH2 + methylacrylyl-CoA  (intracellular)

676. MNXR62029_i, EC 4.2.1.17
   H2O + methylacrylyl-CoA <=> 3-hydroxy-2-methylpropanoyl-CoA(4-)  (intracellular)
   Genes: MetaCyc_GCVU_3538_MONOMER or MetaCyc_GCVU_3728_MONOMER or MetaCyc_GCVU_4151_MONOMER or MetaCyc_GCVU_4152_MONOMER or MetaCyc_GCVU_4175_MONOMER or MetaCyc_GCVU_268_MONOMER or MetaCyc_GCVU_305_MONOMER or MetaCyc_GCVU_478_MONOMER or MetaCyc_GCVU_1319_MONOMER or MetaCyc_GCVU_2050_MONOMER or MetaCyc_GCVU_2920_MONOMER or MetaCyc_GCVU_2921_MONOMER

677. 3-Hydroxy-2-methylpropanoyl-CoA hydrolase, EC 3.1.2.4
   H(+) + CoA + 3-hydroxy-2-isobutyrate <=> 3-hydroxy-2-methylpropanoyl-CoA(4-) + H2O  (intracellular)
   KEGG R03352

678. MNXR22800_i
   2 a biotinylated [BCCP monomer] <=> a biotinylated [BCCP dimer]  (intracellular)

679. 2-Acetolactate pyruvate-lyase (carboxylating), EC 2.2.1.6
   pyruvate + 2-Hydroxyethyl-ThPP <=> H(+) + 2-acetyllactate + Thiamine diphosphate  (intracellular)
   Genes: RSc1353 or RSc2076 or RSc2077
   KEGG R03050, R04672

680. MNXR22497_i, EC 3.1.1.11
   methanol + a homogalacturonan <=> methylesterified 1,4-α-D-galacturonosyl + H2O  (intracellular)
   Genes: MetaCyc_GCVU_3641_MONOMER

681. MNXR37225_i, EC 3.1.1.11
   H2O + a pectin <=> methanol + a pectate  (intracellular)
   Genes: MetaCyc_GCVU_3641_MONOMER

682. MNXR21002_i, EC 3.1.1.1
   H(+) + methanol + indole-3-acetate <=> methyl indole-3-acetate + H2O  (intracellular)
   Genes: MetaCyc_GCVU_2635_MONOMER

683. MNXR24752_i, EC 3.1.1.1
   H(+) + methanol + salicylate <=> methyl salicylate + H2O  (intracellular)
   Genes: MetaCyc_GCVU_2635_MONOMER

684. MNXR62209_i, EC 3.1.1.1
   H2O + methyl (-)-jasmonate <=> H(+) + methanol + jasmonate  (intracellular)
   Genes: MetaCyc_GCVU_2635_MONOMER

685. MNXR62354_i, EC 2.4.1.227
   H(+) + N-acetylmuramoyl-L-alanyl-D-glutamyl-L-lysyl-D-alanine-diphosphoundecaprenyl-N-acetylglucosamine + UDP <=> N-acetylmuramoyl-L-alanyl-γ-D-glutamyl-L-lysyl- D-alanyl-diphosphoundecaprenol + UDP-N-acetyl-alpha-D-glucosamine(2-)  (intracellular)
   Genes: MetaCyc_GCVU_2887_MONOMER

686. MNXR37391_i, EC 2.7.8.13
   ditrans,octacis-undecaprenyl phosphate + UDP-N-acetylmuramoyl-L-alanyl-γ-D-glutamyl-L-lysyl-D-alanine <=> N-acetylmuramoyl-L-alanyl-γ-D-glutamyl-L-lysyl- D-alanyl-diphosphoundecaprenol + UMP(2-)  (intracellular)
   Genes: MetaCyc_GCVU_2890_MONOMER

687. MNXR36198_i, EC 2.7.8.13
   UDP-N-acetylmuramoyl-L-alanyl-gamma-D-glutamyl-L-lysyl-D-alanyl-D-alanine(3-) + ditrans,octacis-undecaprenyl phosphate <=> undecaprenyldiphosphonato-N-acetylmuramoyl-L-alanyl-D-gamma-glutamyl-L-lysyl-D-alanyl-D-alanine + UMP(2-)  (intracellular)
   Genes: MetaCyc_GCVU_2890_MONOMER